Organism: Saccharomyces cerevisiae
Category: Metabolic

## Summary
The biosynthesis of cardiolipin (CL) begins in the endoplasmic reticulum. Glycerone phosphate interacts with an NADPH resulting in the release of NADP and glycerol 3-phosphate. Glycerol 3-phosphate reacts with glycerol-3-phosphate O-acyltransferase resulting in the release of 1-acyl-sn-glycerol 3-phosphate (lysophosphatidic acid or LysoPA). The resulting compound reacts with an acyl-CoA via lysophosphatidate acyltransferase, resulting in the release of a phosphatidic acid (PA or 1,2-diacyl-sn-glycerol 3-phosphate). Phosphatidic acid is transported to the mitochondrial outer membrane. Once in, it gets transported into the mitochondrial inner membrane. The phosphatidic acid reacts with cytidine triphosphate through a phosphatidate cytidyltransferase resulting in the release of a CDP-diacylglycerol (CDP-DG). The resulting compound reacts with a glycerol 3-phosphate through a CDP-diacylglycerol-glycerol-3-phosphate 3-phosphatidyltransferase resulting in the release of cytidine monophosphate and phosphatidylglycerophosphate (PGP). PGP reacts with phosphatidylglycerophosphatase GEP4 resulting in the release of phosphatidylglycerol (PG). PG reacts with a CDP-DG through a cardiolipin synthase resulting in the release of CL and cytidine monophosphate. Cardiolipin remodelling begins with the removal of an acyl chain to form 1-monolysocardiolipin (1-MLCL) via the lipase Cld1p. This is followed by the enzyme Taz1p transferring an acyl chain from a phospholipid (e.g. phosphatidylcholine) to reform cardiolipin.

## Reactions and transport
1. Hydrogen Ion + Glycerone phosphate + NADPH => NADP + Glycerol 3-phosphate
2. (2E)-Hexadecenoyl-CoA + Glycerol 3-phosphate => Coenzyme A + 1-palmitoylglycerol 3-phosphate; enzyme: Glycerol-3-phosphate O-acyltransferase (GPT2, SCT1)
3. Palmityl-CoA + 1-palmitoylglycerol 3-phosphate => Coenzyme A + PA(14:1(9Z)/16:1(11Z)); enzyme: oleoyl-CoA: lysophosphatidate acyltransferase (LOA1, ALE1, TGL4, SLC1, TGL5)
4. Transport: PA(14:1(9Z)/16:1(11Z)) [Mitochondrial Outer Membrane] => PA(14:1(9Z)/16:1(11Z)) [Inner Membrane]; transporter: Ups1/Mdm35p heterodimer (UPS1, MDM35)
5. Transport: PA(14:1(9Z)/16:1(11Z)) [Endoplasmic Reticulum] => PA(14:1(9Z)/16:1(11Z)) [Mitochondrial Outer Membrane]; transporter: ERMES COMPLEX (MMM1, MDM12, MDM10, MDM34)
6. Cytidine triphosphate + Hydrogen Ion + PA(14:1(9Z)/16:1(11Z)) => Pyrophosphate + CDP-DG(14:1(9Z)/16:1(11Z)); enzyme: Phosphatidate cytidylyltransferase (CDS1, TAM41); EC 2.7.7.41
7. CDP-DG(14:1(9Z)/16:1(11Z)) + Glycerol 3-phosphate => Cytidine monophosphate + Hydrogen Ion + PGP(14:1(9Z)/16:1(11Z)); enzyme: CDP-diacylglycerol--glycerol-3-phosphate 3-phosphatidyltransferase (PGS1); EC 2.7.8.5
8. Water + PGP(14:1(9Z)/16:1(11Z)) => PG(14:1(9Z)/16:1(11Z)) + Phosphate; enzyme: Phosphatidylglycerophosphatase GEP4, mitochondrial (GEP4); EC 3.1.3.27
9. PG(14:1(9Z)/16:1(11Z)) + CDP-DG(16:1(11Z)/22:1(9Z)) => Cytidine monophosphate + Hydrogen Ion + CL(14:1(9Z)/16:1(11Z)/16:1(11Z)/22:1(9Z)); enzyme: Cardiolipin synthase (CMP-forming) (CRD1); EC 2.7.8.41
10. CL(14:1(9Z)/16:1(11Z)/16:1(11Z)/22:1(9Z)) => CL(14:1(9Z)/16:1(11Z)/16:1(11Z)/22:1(9Z)) (the change is not specified)
11. CL(14:1(9Z)/16:1(11Z)/16:1(11Z)/22:1(9Z)) => 1-MLCL(0:0/16:0/16:0/16:0); enzyme: lipase Cldp1 (CENPK1137D_3078)
12. 1-MLCL(0:0/16:0/16:0/16:0) => 2-MLCL(16:0/16:0/16:0/0:0)
13. 2-MLCL(16:0/16:0/16:0/0:0) => 2-MLCL(16:0/16:0/16:0/0:0) (the change is not specified)
14. 2-MLCL(16:0/16:0/16:0/0:0) => CL(14:1(9Z)/16:1(11Z)/16:1(11Z)/22:1(9Z)); enzyme: transacylase Taz1p (CENPK1137D_1833)

## Proteins
Glycerol-3-phosphate O-acyltransferase 2 (GPT2, P36148); Glycerol-3-phosphate O-acyltransferase 1 (SCT1, P32784); acyl-CoA:lyso-phospholipid acyltransferase (ALE1, Q08548); Probable 1-acyl-sn-glycerol-3-phosphate acyltransferase (SLC1, P33333); Lipase 4 (TGL4, P36165); Lysophosphatidic acid:oleoyl-CoA acyltransferase 1 (LOA1, Q06508); Lipase 5 (TGL5, Q12043); CDP-diacylglycerol--glycerol-3-phosphate 3-phosphatidyltransferase (PGS1, P25578); Phosphatidate cytidylyltransferase, mitochondrial (TAM41, P53230); Phosphatidylglycerophosphatase GEP4, mitochondrial (GEP4, P38812); Protein UPS1, mitochondrial (UPS1, Q05776); Mitochondrial distribution and morphology protein 34 (MDM34, P53083); Phosphatidate cytidylyltransferase (CDS1, P38221); Mitochondrial distribution and morphology protein 35 (MDM35, O60200); Maintenance of mitochondrial morphology protein 1 (MMM1, P41800); Mitochondrial distribution and morphology protein 10 (MDM10, P18409); Mitochondrial distribution and morphology protein 12 (MDM12, Q92328); Cardiolipin synthase (CMP-forming) (CRD1, Q07560); lipase Cldp1 (CENPK1137D_3078, N1P9W4); transacylase Taz1p (CENPK1137D_1833, N1NWI7)

## Metabolites
(2E)-Hexadecenoyl-CoA; 1-MLCL(0:0/16:0/16:0/16:0); 1-palmitoylglycerol 3-phosphate; 2-MLCL(16:0/16:0/16:0/0:0); CDP-DG(14:1(9Z)/16:1(11Z)); CDP-DG(16:1(11Z)/22:1(9Z)); CL(14:1(9Z)/16:1(11Z)/16:1(11Z)/22:1(9Z)); Coenzyme A; Cytidine monophosphate; Cytidine triphosphate; Glycerol 3-phosphate; Glycerone phosphate; Hydrogen Ion; NADP; NADPH; PA(14:1(9Z)/16:1(11Z)); PG(14:1(9Z)/16:1(11Z)); PGP(14:1(9Z)/16:1(11Z)); Palmityl-CoA; Phosphate; Pyrophosphate; Water

Pathway: Cardiolipin Biosynthesis CL(14:1(9Z)/16:1(11Z)/16:1(11Z)/22:1(9Z)) (SMP0010247, PW011105)